One subsystem of AGORA2 Bacillus subtilis subsp spizizenii str W23, a genome-scale metabolic model of Bacillus subtilis subsp spizizenii str W23, version 2.01: 5 reactions and 11 genes.

reaction | equation | compartment | EC | gene rule | PMID
Adenosine phosphosulfate reductase (Menaquinol) | Menaquinol 8 + Phosphoadenosine phosphosulfate => 2 proton + Menaquinone 8 + adenosine 3,5-bismonophosphate(4-) + Sulfite | cytosol | 1.8.4.8 | 655816.3.1130_12.peg or 655816.3.1635_12.peg | -
sulfite reductase (NADPH2) | 5 proton + 3 Nicotinamide adenine dinucleotide phosphate - reduced + Sulfite => 3 Water + Hydrogen sulfide + 3 Nicotinamide adenine dinucleotide phosphate | cytosol | 1.8.1.2 | 655816.3.3339_14.peg or 655816.3.3340_15.peg | -
FMN-dependent monooxygenase taurine | Reduced FMN + O2 + Taurine => Aminoacetaldehyde + FMN + Water + proton + Sulfite | cytosol | - | BSUW23_RS04770 | -
AMP,sulfite:thioredoxin-disulfide oxidoreductase(adenosine-5-phosphosulfate-forming) | Water + Phosphoadenosine phosphosulfate + Reduced thioredoxin => AMP + 2 proton + hydrogenphosphate + Sulfite + Oxidized thioredoxin | cytosol | 1.8.4.10 | (BSUW23_RS08290 or BSUW23_RS05830) and (BSUW23_RS08290 or BSUW23_RS05830) | -
Thioredoxin Reductase (NADPH) | proton + Nicotinamide adenine dinucleotide phosphate - reduced + Oxidized thioredoxin => Nicotinamide adenine dinucleotide phosphate + Reduced thioredoxin | cytosol | 1.6.4.5, 1.8.1.9 | BSUW23_RS15915 or BSUW23_RS17350 or BSUW23_RS11465 or BSUW23_RS01835 | -

Genes: 655816.3.1130_12.peg, 655816.3.1635_12.peg, BSUW23_RS08290, BSUW23_RS05830, 655816.3.3339_14.peg, 655816.3.3340_15.peg, BSUW23_RS04770, BSUW23_RS15915, BSUW23_RS17350, BSUW23_RS11465, BSUW23_RS01835

Subsystem: Sulfur metabolism